Pyruvate metabolism - Chlamydia trachomatis F/11-96
KEGG pathway ctch00620
Organism: Chlamydia trachomatis F/11-96 (Prokaryotes > Bacteria > Chlamydiota > Chlamydia)
Derived from the reference map by orthology, which does not show that the pathway is active here.
Class: Metabolism > Carbohydrate metabolism

Pyruvate oxidation, pyruvate => acetyl-CoA (module M00307, complete in this genome)
Step 1: Pyruvate + Thiamin diphosphate => 2-(alpha-Hydroxyethyl)thiamine diphosphate. Pyruvate + Thiamin diphosphate <=> 2-(alpha-Hydroxyethyl)thiamine diphosphate + CO2 (R00014, EC 1.2.4.1). Catalysed by pyruvate dehydrogenase E1 component subunit alpha: O173_01335; pyruvate dehydrogenase E1 component subunit beta: O173_01340.
Step 2: 2-(alpha-Hydroxyethyl)thiamine diphosphate + Enzyme N6-(lipoyl)lysine <=> [Dihydrolipoyllysine-residue acetyltransferase] S-acetyldihydrolipoyllysine + Thiamin diphosphate (R03270, EC 1.2.4.1). Catalysed by pyruvate dehydrogenase E1 component subunit alpha: O173_01335; pyruvate dehydrogenase E1 component subunit beta: O173_01340.
Step 3: [Dihydrolipoyllysine-residue acetyltransferase] S-acetyldihydrolipoyllysine <=> Acetyl-CoA + Enzyme N6-(dihydrolipoyl)lysine. Acetyl-CoA + Enzyme N6-(dihydrolipoyl)lysine <=> CoA + [Dihydrolipoyllysine-residue acetyltransferase] S-acetyldihydrolipoyllysine (R02569, EC 2.3.1.12). Catalysed by pyruvate dehydrogenase E2 component (dihydrolipoyllysine-residue acetyltransferase): O173_01345.
  Alternative to steps 1-3: Pyruvate => Acetyl-CoA. Pyruvate + CoA + NAD+ <=> Acetyl-CoA + CO2 + NADH + H+ (R00209, EC 1.2.1.104). Catalysed by pyruvate dehydrogenase E1 component subunit alpha: O173_01335; pyruvate dehydrogenase E1 component subunit beta: O173_01340; dihydrolipoyl dehydrogenase: O173_03075; pyruvate dehydrogenase E2 component (dihydrolipoyllysine-residue acetyltransferase): O173_01345.
Step 4: Enzyme N6-(dihydrolipoyl)lysine <=> Enzyme N6-(lipoyl)lysine. Enzyme N6-(dihydrolipoyl)lysine + NAD+ <=> Enzyme N6-(lipoyl)lysine + NADH + H+ (R07618, EC 1.8.1.4). Catalysed by dihydrolipoyl dehydrogenase: O173_03075.

Further reactions
  Oxaloacetate <=> (S)-Malate. (S)-Malate + NAD+ <=> Oxaloacetate + NADH + H+ (R00342, EC 1.1.1.37). Catalysed by malate dehydrogenase: O173_02060.
  Phosphoenolpyruvate => Pyruvate. ATP + Pyruvate <=> ADP + Phosphoenolpyruvate (R00200, EC 2.7.1.40). Catalysed by pyruvate kinase: O173_01810.
  Acetyl-CoA => Malonyl-CoA. ATP + Acetyl-CoA + HCO3- <=> ADP + Orthophosphate + Malonyl-CoA (R00742, EC 6.4.1.2). Catalysed by acetyl-CoA carboxylase, biotin carboxylase subunit: O173_00670; acetyl-CoA carboxylase carboxyl transferase subunit alpha: O173_01440; acetyl-CoA carboxylase carboxyl transferase subunit beta: O173_01585; acetyl-CoA carboxylase biotin carboxyl carrier protein: O173_00665.
  Phosphoenolpyruvate => Pyruvate. Nucleoside triphosphate + Pyruvate <=> NDP + Phosphoenolpyruvate (R02320, EC 2.7.1.40). Catalysed by pyruvate kinase: O173_01810.
  Oxaloacetate <=> Phosphoenolpyruvate. GTP + Oxaloacetate <=> GDP + Phosphoenolpyruvate + CO2 (R00431, EC 4.1.1.32). Catalysed by phosphoenolpyruvate carboxykinase (GTP): O173_03940.
  Oxaloacetate <=> Phosphoenolpyruvate. ITP + Oxaloacetate <=> IDP + Phosphoenolpyruvate + CO2 (R00726, EC 4.1.1.32). Catalysed by phosphoenolpyruvate carboxykinase (GTP): O173_03940.
  (S)-Malate <=> Fumarate. (S)-Malate <=> Fumarate + H2O (R01082, EC 4.2.1.2). Catalysed by fumarate hydratase, class II: fumC (O173_04790).

Modules complete in this genome
  Pyruvate oxidation, pyruvate => acetyl-CoA (M00307)
